Pathway: Metabolic pathways - Comamonas resistens (part 4 of 8)
KEGG pathway crj01100
Organism: Comamonas resistens (Prokaryotes > Bacteria > Betaproteobacteria > Comamonas)
Derived from the reference map by orthology, which does not show that the pathway is active here.

UDP-GlcA/GalA biosynthesis, UDP-Glc => UDP-GlcA => UDP-GalA (module M00999, complete in this genome):
(1) UDP-glucose <=> UDP-glucuronate. UDP-glucose + H2O + 2 NAD+ <=> UDP-glucuronate + 2 NADH + 2 H+ (R00286, EC 1.1.1.22). Catalysed by UDPglucose 6-dehydrogenase: QMY55_00500.
(2) UDP-glucuronate <=> UDP-D-galacturonate (R01385, EC 5.1.3.6). Catalysed by UDP-glucuronate 4-epimerase: QMY55_00505.

Catechol meta-cleavage, catechol => acetyl-CoA / 4-methylcatechol => propanoyl-CoA (module M00569, partly present):
(1) Catechol <=> 2-Hydroxymuconate semialdehyde. Reaction R00816. No gene is listed for this step.
(2) 2-Hydroxymuconate semialdehyde <=> 2-Hydroxymuconate. Reaction R02762. No gene is listed for this step.
(3) 2-Hydroxymuconate <=> gamma-Oxalocrotonate (R03966, EC 5.3.2.6). Catalysed by 4-oxalocrotonate tautomerase: QMY55_23195, QMY55_23200.
(4) gamma-Oxalocrotonate <=> 2-Hydroxy-2,4-pentadienoate. gamma-Oxalocrotonate <=> 2-Hydroxy-2,4-pentadienoate + CO2 (R02602, EC 4.1.1.77). Catalysed by 2-oxo-3-hexenedioate decarboxylase: QMY55_24790.
(5) 2-Hydroxy-2,4-pentadienoate <=> 4-Hydroxy-2-oxopentanoate. 2-Hydroxy-2,4-pentadienoate + H2O <=> 4-Hydroxy-2-oxopentanoate (R02601, EC 4.2.1.80). Catalysed by 2-keto-4-pentenoate hydratase: QMY55_00570; 2-oxopent-4-enoate/cis-2-oxohex-4-enoate hydratase: QMY55_07020.
(6) 4-Hydroxy-2-oxopentanoate <=> Pyruvate + Acetaldehyde. Acetaldehyde + Pyruvate <=> 4-Hydroxy-2-oxopentanoate (R00750, EC 4.1.3.39). Catalysed by 4-hydroxy-2-oxovalerate/4-hydroxy-2-oxohexanoate aldolase: dmpG (QMY55_07010).
(7) Acetaldehyde <=> Acetyl-CoA. Acetaldehyde + CoA + NAD+ <=> Acetyl-CoA + NADH + H+ (R00228, EC 1.2.1.10). Catalysed by acetaldehyde/propanal dehydrogenase: QMY55_07015.
(8) New starting compound: 4-Methylcatechol <=> 2-Hydroxy-5-methyl-cis,cis-muconic semialdehyde. Reaction R05295. No gene is listed for this step.
(9) 2-Hydroxy-5-methyl-cis,cis-muconic semialdehyde <=> 2-Hydroxy-5-methyl-cis,cis-muconate. Reaction R05353. No gene is listed for this step.
(10) 2-Hydroxy-5-methyl-cis,cis-muconate <=> 2-Oxo-5-methyl-cis-muconate (R05389, EC 5.3.2.6). Catalysed by 4-oxalocrotonate tautomerase: QMY55_23195, QMY55_23200.
(11) 2-Oxo-5-methyl-cis-muconate <=> 2-Hydroxy-cis-hex-2,4-dienoate. 2-Oxo-5-methyl-cis-muconate <=> 2-Hydroxy-cis-hex-2,4-dienoate + CO2 (R05374, EC 4.1.1.77). Catalysed by 2-oxo-3-hexenedioate decarboxylase: QMY55_24790.
(12) 2-Hydroxy-cis-hex-2,4-dienoate <=> 4-Hydroxy-2-oxohexanoic acid. 2-Hydroxy-cis-hex-2,4-dienoate + H2O <=> 4-Hydroxy-2-oxohexanoic acid (R05864, EC 4.2.1.132). Catalysed by 2-oxopent-4-enoate/cis-2-oxohex-4-enoate hydratase: QMY55_07020.
(13) 4-Hydroxy-2-oxohexanoic acid <=> Pyruvate + Propanal. Propanal + Pyruvate <=> 4-Hydroxy-2-oxohexanoic acid (R05298, EC 4.1.3.43). Catalysed by 4-hydroxy-2-oxovalerate/4-hydroxy-2-oxohexanoate aldolase: dmpG.
(14) Propanal <=> Propanoyl-CoA. Propanal + NAD+ + CoA <=> Propanoyl-CoA + NADH + H+ (R09097, EC 1.2.1.87). Catalysed by acetaldehyde/propanal dehydrogenase: QMY55_07015.

Cobalamin biosynthesis, anaerobic, uroporphyrinogen III => sirohydrochlorin => cobyrinate a,c-diamide (module M00924, partly present):
(1) Uroporphyrinogen III <=> Precorrin 2. Reaction R03194 (cobA, QMY55_17610), as in step 1 of module M00925.
(2) Precorrin 2 <=> Sirohydrochlorin. Reaction R03947. No gene is listed for this step.
(3) Sirohydrochlorin <=> Cobalt-sirohydrochlorin. Sirohydrochlorin + Cobalt ion <=> Cobalt-sirohydrochlorin + 2 H+ (R05807, EC 4.99.1.3). Catalysed by sirohydrochlorin cobaltochelatase: QMY55_10675.
(4) Cobalt-sirohydrochlorin <=> Cobalt-factor III. Cobalt-sirohydrochlorin + S-Adenosyl-L-methionine <=> Cobalt-factor III + S-Adenosyl-L-homocysteine (R05808, EC 2.1.1.151). Catalysed by precorrin-2/cobalt-factor-2 C20-methyltransferase: cobI.
(5) Cobalt-factor III <=> Cobalt-precorrin 4. S-Adenosyl-L-methionine + Cobalt-factor III + Reduced acceptor <=> S-Adenosyl-L-homocysteine + Cobalt-precorrin 4 + Acceptor (R11580, EC 2.1.1.272). Catalysed by precorrin-3B C17-methyltransferase / cobalt-factor III methyltransferase: cobJ.
(6) Cobalt-precorrin 4 <=> Cobalt-precorrin 5A. Cobalt-precorrin 4 + S-Adenosyl-L-methionine <=> Cobalt-precorrin 5A + S-Adenosyl-L-homocysteine (R05810, EC 2.1.1.271). Catalysed by precorrin-4/cobalt-precorrin-4 C11-methyltransferase: cobM.
(7) Cobalt-precorrin 5A <=> Cobalt-precorrin 5B. Reaction R07772. No gene is listed for this step.
(8) Cobalt-precorrin 5B <=> Cobalt-precorrin 6. Reaction R07773. No gene is listed for this step.
(9) Cobalt-precorrin 6 <=> Cobalt-dihydro-precorrin 6. Cobalt-precorrin 6 + NADH + H+ <=> Cobalt-dihydro-precorrin 6 + NAD+ (R05812, EC 1.3.1.106). Catalysed by precorrin-6A/cobalt-precorrin-6A reductase: QMY55_08160.
(10) Cobalt-dihydro-precorrin 6 <=> Cobalt-precorrin 7. Cobalt-dihydro-precorrin 6 + S-Adenosyl-L-methionine <=> Cobalt-precorrin 7 + S-Adenosyl-L-homocysteine + CO2 (R07774, EC 2.1.1.196). Catalysed by precorrin-6B C5,15-methyltransferase / cobalt-precorrin-6B C5,C15-methyltransferase: cbiT.
(11) Cobalt-precorrin 7 <=> Cobalt-precorrin 8. Cobalt-precorrin 7 + S-Adenosyl-L-methionine <=> Cobalt-precorrin 8 + S-Adenosyl-L-homocysteine (R07775, EC 2.1.1.289). Catalysed by precorrin-6B C5,15-methyltransferase / cobalt-precorrin-6B C5,C15-methyltransferase: cbiT.
(12) Cobalt-precorrin 8 <=> Cobyrinate (R05814, EC 5.4.99.60). Catalysed by precorrin-8X/cobalt-precorrin-8 methylmutase: QMY55_08175.
(13) Cobyrinate <=> Cob(II)yrinate a,c diamide. Cobyrinate + 2 L-Glutamine + 2 ATP + 2 H2O <=> Cob(II)yrinate a,c diamide + 2 L-Glutamate + 2 ADP + 2 Orthophosphate (R05815, EC 6.3.5.11). Catalysed by cobyrinic acid a,c-diamide synthase: QMY55_09975.

KDO2-lipid A biosynthesis, Raetz pathway, LpxL-LpxM type (module M00060, partly present):
(1) UDP-N-acetyl-alpha-D-glucosamine <=> UDP-3-O-(3-hydroxytetradecanoyl)-N-acetylglucosamine. (3R)-3-Hydroxytetradecanoyl-[acyl-carrier protein] + UDP-N-acetyl-alpha-D-glucosamine <=> Acyl-carrier protein + UDP-3-O-(3-hydroxytetradecanoyl)-N-acetylglucosamine (R04567, EC 2.3.1.129). Catalysed by UDP-N-acetylglucosamine acyltransferase: lpxA (QMY55_15725).
(2) UDP-3-O-(3-hydroxytetradecanoyl)-N-acetylglucosamine <=> UDP-3-O-(3-hydroxytetradecanoyl)-D-glucosamine. UDP-3-O-(3-hydroxytetradecanoyl)-N-acetylglucosamine + H2O <=> UDP-3-O-(3-hydroxytetradecanoyl)-D-glucosamine + Acetate (R04587, EC 3.5.1.108). Catalysed by UDP-3-O-[3-hydroxymyristoyl] N-acetylglucosamine deacetylase: lpxC (QMY55_20260).
(3) UDP-3-O-(3-hydroxytetradecanoyl)-D-glucosamine <=> UDP-2,3-bis(3-hydroxytetradecanoyl)glucosamine. UDP-3-O-(3-hydroxytetradecanoyl)-D-glucosamine + (3R)-3-Hydroxytetradecanoyl-[acyl-carrier protein] <=> UDP-2,3-bis(3-hydroxytetradecanoyl)glucosamine + Acyl-carrier protein (R04550, EC 2.3.1.191). Catalysed by UDP-3-O-[3-hydroxymyristoyl] glucosamine N-acyltransferase: lpxD (QMY55_15735).
(4) UDP-2,3-bis(3-hydroxytetradecanoyl)glucosamine <=> Lipid X. UDP-2,3-bis(3-hydroxytetradecanoyl)glucosamine + H2O <=> UMP + Lipid X (R04549, EC 3.6.1.54). Catalysed by UDP-2,3-diacylglucosamine hydrolase: QMY55_06480.
(5) UDP-2,3-bis(3-hydroxytetradecanoyl)glucosamine + Lipid X <=> Lipid A disaccharide. UDP-2,3-bis(3-hydroxytetradecanoyl)glucosamine + Lipid X <=> UDP + Lipid A disaccharide (R04606, EC 2.4.1.182). Catalysed by lipid-A-disaccharide synthase: lpxB (QMY55_15720).
(6) Lipid A disaccharide <=> 2,3,2'3'-Tetrakis(3-hydroxytetradecanoyl)-D-glucosaminyl-1,6-beta-D-glucosamine 1,4'-bisphosphate. ATP + Lipid A disaccharide <=> ADP + 2,3,2'3'-Tetrakis(3-hydroxytetradecanoyl)-D-glucosaminyl-1,6-beta-D-glucosamine 1,4'-bisphosphate (R04657, EC 2.7.1.130). Catalysed by tetraacyldisaccharide 4'-kinase: lpxK (QMY55_10750).
(7) 2,3,2'3'-Tetrakis(3-hydroxytetradecanoyl)-D-glucosaminyl-1,6-beta-D-glucosamine 1,4'-bisphosphate <=> 3-Deoxy-D-manno-octulosonyl-lipid IV(A). 2,3,2'3'-Tetrakis(3-hydroxytetradecanoyl)-D-glucosaminyl-1,6-beta-D-glucosamine 1,4'-bisphosphate + CMP-3-deoxy-D-manno-octulosonate <=> 3-Deoxy-D-manno-octulosonyl-lipid IV(A) + CMP (R04658, EC 2.4.99.12). Catalysed by 3-deoxy-D-manno-octulosonic-acid transferase: QMY55_11750.
(8) 3-Deoxy-D-manno-octulosonyl-lipid IV(A) <=> KDO2-lipid IVA. 3-Deoxy-D-manno-octulosonyl-lipid IV(A) + CMP-3-deoxy-D-manno-octulosonate <=> KDO2-lipid IVA + CMP (R05074, EC 2.4.99.13). Catalysed by 3-deoxy-D-manno-octulosonic-acid transferase: QMY55_11750.
(9) KDO2-lipid IVA <=> Lauroyl-KDO2-lipid IV(A). Dodecanoyl-[acyl-carrier protein] + KDO2-lipid IVA <=> Lauroyl-KDO2-lipid IV(A) + Acyl-carrier protein (R05146, EC 2.3.1.241). Catalysed by Kdo2-lipid IVA lauroyltransferase/acyltransferase: QMY55_03505, QMY55_03510.
(10) Lauroyl-KDO2-lipid IV(A) <=> KDO2-lipid A. Reaction R05075. No gene is listed for this step.

Glycolysis (Embden-Meyerhof pathway), glucose => pyruvate (module M00001, partly present):
(1) alpha-D-Glucose <=> alpha-D-Glucose 6-phosphate. Reaction R01786 or R02189 or R09085. No gene is listed for this step.
(2) alpha-D-Glucose 6-phosphate <=> D-Fructose 6-phosphate (R13199, EC 5.3.1.9). Catalysed by glucose-6-phosphate isomerase: pgi (QMY55_03630).
(3) D-Fructose 6-phosphate <=> D-Fructose 1,6-bisphosphate. ATP + D-Fructose 6-phosphate <=> ADP + D-Fructose 1,6-bisphosphate (R00756, EC 2.7.1.11). Catalysed by ATP-dependent phosphofructokinase / diphosphate-dependent phosphofructokinase: QMY55_05435.
(4) D-Fructose 1,6-bisphosphate <=> Glycerone phosphate + D-Glyceraldehyde 3-phosphate. Reaction R01068 (fba), as in step 7 of module M00003.
(5) Glycerone phosphate <=> D-Glyceraldehyde 3-phosphate. Reaction R01015 (tpiA), as in step 6 of module M00003.
(6) D-Glyceraldehyde 3-phosphate <=> 3-Phospho-D-glyceroyl phosphate. Reaction R01061 (gap), as in step 5 of module M00003.
(7) 3-Phospho-D-glyceroyl phosphate <=> 3-Phospho-D-glycerate. Reaction R01512 (QMY55_24145), as in step 4 of module M00003.
(8) 3-Phospho-D-glycerate <=> 2-Phospho-D-glycerate. Reaction R01518 (gpmA, QMY55_21195), as in step 3 of module M00003.
(9) 2-Phospho-D-glycerate <=> Phosphoenolpyruvate. Reaction R00658 (eno), as in step 2 of module M00003.
(10) Phosphoenolpyruvate <=> Pyruvate. ATP + Pyruvate <=> ADP + Phosphoenolpyruvate (R00200, EC 2.7.1.40). Catalysed by pyruvate kinase: pyk (QMY55_23650).

Methionine biosynthesis, aspartate => homoserine => methionine (module M00017, partly present):
(1) L-Aspartate <=> 4-Phospho-L-aspartate. Reaction R00480 (QMY55_06520), as in step 1 of module M00016.
(2) 4-Phospho-L-aspartate <=> L-Aspartate 4-semialdehyde. Reaction R02291 (asd), as in step 2 of module M00016.
(3) L-Aspartate 4-semialdehyde <=> L-Homoserine. Reaction R01773 (QMY55_05625), as in step 3 of module M00018. Alternatively: Reaction R01775 (QMY55_05625), as in step 3 of module M00018.
(4) L-Homoserine <=> O-Succinyl-L-homoserine. Succinyl-CoA + L-Homoserine <=> CoA + O-Succinyl-L-homoserine (R01777, EC 2.3.1.46). Catalysed by homoserine O-acetyltransferase/O-succinyltransferase: QMY55_24090.
(5) O-Succinyl-L-homoserine <=> L-Cystathionine. Reaction R03260. No gene is listed for this step.
(6) From the product of step 3: L-Homoserine <=> O-Phospho-L-homoserine. Reaction R01771 (QMY55_05075), as in step 4 of module M00018.
(7) O-Phospho-L-homoserine <=> L-Cystathionine. Reaction R13363. No gene is listed for this step.
(8) L-Cystathionine <=> L-Homocysteine. L-Cystathionine + H2O <=> L-Homocysteine + Ammonia + Pyruvate (R01286, EC 4.4.1.13). Catalysed by cysteine-S-conjugate beta-lyase: QMY55_13955.
(9) L-Homocysteine <=> L-Methionine. 5-Methyltetrahydrofolate + L-Homocysteine <=> Tetrahydrofolate + L-Methionine (R00946, EC 2.1.1.13). Catalysed by 5-methyltetrahydrofolate--homocysteine methyltransferase: metH (QMY55_00625), QMY55_00925. Alternatively: 5-Methyltetrahydropteroyltri-L-glutamate + L-Homocysteine <=> Tetrahydropteroyltri-L-glutamate + L-Methionine (R04405, EC 2.1.1.14). Catalysed by 5-methyltetrahydropteroyltriglutamate--homocysteine methyltransferase: metE (QMY55_11140).

Reductive citrate cycle (Arnon-Buchanan cycle) (module M00173, partly present):
(1) Acetyl-CoA <=> Pyruvate. Reaction R01196 or R10866. No gene is listed for this step.
(2) Pyruvate <=> Phosphoenolpyruvate. ATP + Pyruvate + H2O <=> AMP + Phosphoenolpyruvate + Orthophosphate (R00199, EC 2.7.9.2). Catalysed by pyruvate, water dikinase: ppsA (QMY55_06425).
(3) Phosphoenolpyruvate <=> Oxaloacetate. Orthophosphate + Oxaloacetate <=> H2O + Phosphoenolpyruvate + CO2 (R00345, EC 4.1.1.31). Catalysed by phosphoenolpyruvate carboxylase: ppc (QMY55_17595).
(4) Oxaloacetate <=> (S)-Malate. Reaction R00342 (QMY55_16610), as in step 10 of module M00009.
(5) (S)-Malate <=> Fumarate. Reaction R01082 (QMY55_07210, fumC), as in step 9 of module M00009.
(6) Fumarate <=> Succinate. Reaction R02164 (sdhA, QMY55_16635, sdhC, sdhD), as in step 8 of module M00009.
(7) Succinate <=> Succinyl-CoA. Reaction R00405 (sucD, sucC), as in step 7 of module M00009.
(8) Succinyl-CoA <=> 2-Oxoglutarate. Reaction R01197. No gene is listed for this step.
(9) 2-Oxoglutarate <=> Isocitrate. Reaction R00267 (icd, QMY55_13550), as in step 3 of module M00009.
(10) Isocitrate <=> cis-Aconitate. Reaction R01900 (QMY55_16515, acnB), as in step 2 of module M00009.
(11) cis-Aconitate <=> Citrate. Reaction R01325 (QMY55_16515, acnB), as in step 2 of module M00009.
(12) Citrate <=> (3S)-Citryl-CoA. Reaction R01322. No gene is listed for this step.
(13) (3S)-Citryl-CoA <=> Oxaloacetate + Acetyl-CoA. Reaction R00354. No gene is listed for this step.

Pimeloyl-ACP biosynthesis, BioC-BioH pathway, malonyl-ACP => pimeloyl-ACP (module M00572, partly present):
(1) Malonyl-[acyl-carrier protein] <=> Malonyl-[acp] methyl ester. S-Adenosyl-L-methionine + Malonyl-[acyl-carrier protein] <=> S-Adenosyl-L-homocysteine + Malonyl-[acp] methyl ester (R09543, EC 2.1.1.197). Catalysed by malonyl-CoA O-methyltransferase: QMY55_19615.
(2) Malonyl-[acp] methyl ester <=> 3-Ketoglutaryl-[acp] methyl ester. Malonyl-[acp] methyl ester + Malonyl-[acyl-carrier protein] <=> 3-Ketoglutaryl-[acp] methyl ester + CO2 + Acyl-carrier protein (R10115, EC 2.3.1.179, 2.3.1.41). Catalysed by 3-oxoacyl-[acyl-carrier-protein] synthase I: fabB; 3-oxoacyl-[acyl-carrier-protein] synthase II: fabF, QMY55_08885.
(3) 3-Ketoglutaryl-[acp] methyl ester <=> 3-Hydroxyglutaryl-[acp] methyl ester. 3-Ketoglutaryl-[acp] methyl ester + NADPH + H+ <=> 3-Hydroxyglutaryl-[acp] methyl ester + NADP+ (R10116, EC 1.1.1.100). Catalysed by 3-oxoacyl-[acyl-carrier protein] reductase: QMY55_04715, fabG, QMY55_06855, QMY55_09380, QMY55_14250.
(4) 3-Hydroxyglutaryl-[acp] methyl ester <=> Enoylglutaryl-[acp] methyl ester. 3-Hydroxyglutaryl-[acp] methyl ester <=> Enoylglutaryl-[acp] methyl ester + H2O (R10117, EC 4.2.1.59). Catalysed by 3-hydroxyacyl-[acyl-carrier-protein] dehydratase: fabZ.
(5) Enoylglutaryl-[acp] methyl ester <=> Glutaryl-[acp] methyl ester. Enoylglutaryl-[acp] methyl ester + NADPH + H+ <=> Glutaryl-[acp] methyl ester + NADP+ (R10118, EC 1.3.1.10). Catalysed by enoyl-[acyl-carrier protein] reductase I: fabI.
(6) Glutaryl-[acp] methyl ester <=> 3-Ketopimeloyl-[acp] methyl ester. Glutaryl-[acp] methyl ester + Malonyl-[acyl-carrier protein] <=> 3-Ketopimeloyl-[acp] methyl ester + CO2 + Acyl-carrier protein (R10119, EC 2.3.1.179, 2.3.1.41). Catalysed by 3-oxoacyl-[acyl-carrier-protein] synthase I: fabB; 3-oxoacyl-[acyl-carrier-protein] synthase II: fabF, QMY55_08885.
(7) 3-Ketopimeloyl-[acp] methyl ester <=> 3-Hydroxypimeloyl-[acp] methyl ester. 3-Ketopimeloyl-[acp] methyl ester + NADPH + H+ <=> 3-Hydroxypimeloyl-[acp] methyl ester + NADP+ (R10120, EC 1.1.1.100). Catalysed by 3-oxoacyl-[acyl-carrier protein] reductase: QMY55_04715, fabG, QMY55_06855, QMY55_09380, QMY55_14250.
(8) 3-Hydroxypimeloyl-[acp] methyl ester <=> Enoylpimeloyl-[acp] methyl ester. 3-Hydroxypimeloyl-[acp] methyl ester <=> Enoylpimeloyl-[acp] methyl ester + H2O (R10121, EC 4.2.1.59). Catalysed by 3-hydroxyacyl-[acyl-carrier-protein] dehydratase: fabZ.
(9) Enoylpimeloyl-[acp] methyl ester <=> Pimeloyl-[acyl-carrier protein] methyl ester. Enoylpimeloyl-[acp] methyl ester + NADPH + H+ <=> Pimeloyl-[acyl-carrier protein] methyl ester + NADP+ (R10122, EC 1.3.1.10). Catalysed by enoyl-[acyl-carrier protein] reductase I: fabI.
(10) Pimeloyl-[acyl-carrier protein] methyl ester <=> Pimeloyl-[acyl-carrier protein]. Reaction R09725. No gene is listed for this step.

C5 isoprenoid biosynthesis, non-mevalonate pathway (module M00096, partly present):
(1) D-Glyceraldehyde 3-phosphate + Pyruvate <=> 1-Deoxy-D-xylulose 5-phosphate. Pyruvate + D-Glyceraldehyde 3-phosphate <=> 1-Deoxy-D-xylulose 5-phosphate + CO2 (R05636, EC 2.2.1.7). Catalysed by 1-deoxy-D-xylulose-5-phosphate synthase: dxs (QMY55_17555).
(2) 1-Deoxy-D-xylulose 5-phosphate <=> 2-C-Methyl-D-erythritol 4-phosphate. 2-C-Methyl-D-erythritol 4-phosphate + NADP+ <=> 1-Deoxy-D-xylulose 5-phosphate + NADPH + H+ (R05688, EC 1.1.1.267). Catalysed by 1-deoxy-D-xylulose-5-phosphate reductoisomerase: ispC (QMY55_15755).
(3) 2-C-Methyl-D-erythritol 4-phosphate <=> 4-(Cytidine 5'-diphospho)-2-C-methyl-D-erythritol. 2-C-Methyl-D-erythritol 4-phosphate + CTP <=> 4-(Cytidine 5'-diphospho)-2-C-methyl-D-erythritol + Diphosphate (R05633, EC 2.7.7.60). Catalysed by 2-C-methyl-D-erythritol 4-phosphate cytidylyltransferase: ispD (QMY55_10285).
(4) 4-(Cytidine 5'-diphospho)-2-C-methyl-D-erythritol <=> 2-Phospho-4-(cytidine 5'-diphospho)-2-C-methyl-D-erythritol. 4-(Cytidine 5'-diphospho)-2-C-methyl-D-erythritol + ATP <=> 2-Phospho-4-(cytidine 5'-diphospho)-2-C-methyl-D-erythritol + ADP (R05634, EC 2.7.1.148). Catalysed by 4-diphosphocytidyl-2-C-methyl-D-erythritol kinase: ispE (QMY55_04260).
(5) 2-Phospho-4-(cytidine 5'-diphospho)-2-C-methyl-D-erythritol <=> 2-C-Methyl-D-erythritol 2,4-cyclodiphosphate. 2-Phospho-4-(cytidine 5'-diphospho)-2-C-methyl-D-erythritol <=> 2-C-Methyl-D-erythritol 2,4-cyclodiphosphate + CMP (R05637, EC 4.6.1.12). Catalysed by 2-C-methyl-D-erythritol 2,4-cyclodiphosphate synthase: ispF (QMY55_10290).
(6) 2-C-Methyl-D-erythritol 2,4-cyclodiphosphate <=> 1-Hydroxy-2-methyl-2-butenyl 4-diphosphate. 2-C-Methyl-D-erythritol 2,4-cyclodiphosphate + 2 Reduced ferredoxin <=> 1-Hydroxy-2-methyl-2-butenyl 4-diphosphate + H2O + 2 Oxidized ferredoxin (R08689, EC 1.17.7.1). Catalysed by (E)-4-hydroxy-3-methylbut-2-enyl-diphosphate synthase: ispG (QMY55_16140). Alternatively: 1-Hydroxy-2-methyl-2-butenyl 4-diphosphate + H2O + Oxidized flavodoxin <=> 2-C-Methyl-D-erythritol 2,4-cyclodiphosphate + Reduced flavodoxin (R10859, EC 1.17.7.3). Catalysed by (E)-4-hydroxy-3-methylbut-2-enyl-diphosphate synthase: ispG.
(7) 1-Hydroxy-2-methyl-2-butenyl 4-diphosphate <=> Isopentenyl diphosphate. 1-Hydroxy-2-methyl-2-butenyl 4-diphosphate + 2 Reduced ferredoxin + 2 H+ <=> Isopentenyl diphosphate + 2 Oxidized ferredoxin + H2O (R05884, EC 1.17.7.4). Catalysed by 4-hydroxy-3-methylbut-2-en-1-yl diphosphate reductase: ispH (QMY55_18550).
(8) Isopentenyl diphosphate <=> Dimethylallyl diphosphate. Reaction R01123. No gene is listed for this step.

NAD biosynthesis, aspartate => quinolinate => NAD (module M00115, partly present):
(1) L-Aspartate <=> Iminoaspartate. L-Aspartate + Oxygen <=> Iminoaspartate + Hydrogen peroxide (R00481, EC 1.4.3.16). Catalysed by L-aspartate oxidase: nadB (QMY55_18055). Alternatively: L-Aspartate + NAD+ <=> Iminoaspartate + NADH + H+ (R07410, EC 1.4.1.21). Catalysed by aspartate dehydrogenase: QMY55_23590. Alternatively: L-Aspartate + NADP+ <=> Iminoaspartate + NADPH + H+ (R07407, EC 1.4.1.21). Catalysed by aspartate dehydrogenase: QMY55_23590.
(2) Iminoaspartate <=> Quinolinate. Quinolinate + 2 H2O + Orthophosphate <=> Iminoaspartate + Glycerone phosphate (R04292, EC 2.5.1.72). Catalysed by quinolinate synthase: nadA (QMY55_18050).
(3) Quinolinate <=> Nicotinate D-ribonucleotide. Nicotinate D-ribonucleotide + Diphosphate + CO2 <=> Quinolinate + 5-Phospho-alpha-D-ribose 1-diphosphate (R03348, EC 2.4.2.19). Catalysed by nicotinate-nucleotide pyrophosphorylase (carboxylating): nadC (QMY55_19970).
(4) Nicotinate D-ribonucleotide <=> Deamino-NAD+. ATP + Nicotinate D-ribonucleotide <=> Diphosphate + Deamino-NAD+ (R03005, EC 2.7.7.1). Catalysed by bifunctional NMN adenylyltransferase/nudix hydrolase: QMY55_03475.
(5) Deamino-NAD+ <=> NAD+. ATP + Deamino-NAD+ + L-Glutamine + H2O <=> AMP + Diphosphate + NAD+ + L-Glutamate (R00257, EC 6.3.5.1). Catalysed by NAD+ synthase (glutamine-hydrolysing): QMY55_03480, QMY55_15435.

Phenylacetate degradation, phenylaxetate => acetyl-CoA/succinyl-CoA (module M00878, partly present):
(1) Phenylacetic acid <=> Phenylacetyl-CoA. ATP + Phenylacetic acid + CoA <=> AMP + Diphosphate + Phenylacetyl-CoA (R02539, EC 6.2.1.30). Catalysed by phenylacetate-CoA ligase: paaF (QMY55_02005).
(2) Phenylacetyl-CoA <=> 2-(1,2-Epoxy-1,2-dihydrophenyl)acetyl-CoA. Phenylacetyl-CoA + Oxygen + NADPH + H+ <=> 2-(1,2-Epoxy-1,2-dihydrophenyl)acetyl-CoA + H2O + NADP+ (R09838, EC 1.14.13.149). Catalysed by ring-1,2-phenylacetyl-CoA epoxidase subunit PaaA: paaA (QMY55_02010); ring-1,2-phenylacetyl-CoA epoxidase subunit PaaB: paaB (QMY55_02015); ring-1,2-phenylacetyl-CoA epoxidase subunit PaaC: paaC (QMY55_02020); ring-1,2-phenylacetyl-CoA epoxidase subunit PaaD: paaJ (QMY55_02025); ring-1,2-phenylacetyl-CoA epoxidase subunit PaaE: paaK (QMY55_02030).
(3) 2-(1,2-Epoxy-1,2-dihydrophenyl)acetyl-CoA <=> 2-Oxepin-2(3H)-ylideneacetyl-CoA (R09837, EC 5.3.3.18). Catalysed by 2-(1,2-epoxy-1,2-dihydrophenyl)acetyl-CoA isomerase: paaG (QMY55_01995), QMY55_09365.
(4) 2-Oxepin-2(3H)-ylideneacetyl-CoA <=> 3-Oxo-5,6-dehydrosuberyl-CoA semialdehyde. Reaction R09836. No gene is listed for this step.
(5) 3-Oxo-5,6-dehydrosuberyl-CoA semialdehyde <=> 3-Oxo-5,6-dehydrosuberyl-CoA. Reaction R09820. No gene is listed for this step.
(6) 3-Oxo-5,6-dehydrosuberyl-CoA <=> 5-Carboxy-2-pentenoyl-CoA. 3-Oxo-5,6-dehydrosuberyl-CoA + CoA <=> 5-Carboxy-2-pentenoyl-CoA + Acetyl-CoA (R09839, EC 2.3.1.223). Catalysed by 2-(1,2-epoxy-1,2-dihydrophenyl)acetyl-CoA isomerase: paaG, QMY55_09365.
(7) 5-Carboxy-2-pentenoyl-CoA <=> (3S)-3-Hydroxyadipyl-CoA. 5-Carboxy-2-pentenoyl-CoA + H2O <=> (3S)-3-Hydroxyadipyl-CoA (R06942, EC 4.2.1.17). Catalysed by enoyl-CoA hydratase: QMY55_06910, QMY55_20010.
(8) (3S)-3-Hydroxyadipyl-CoA <=> 3-Oxoadipyl-CoA. (3S)-3-Hydroxyadipyl-CoA + NAD+ <=> 3-Oxoadipyl-CoA + NADH + H+ (R06941, EC 1.1.1.157). Catalysed by 3-hydroxybutyryl-CoA dehydrogenase: QMY55_21340.
(9) 3-Oxoadipyl-CoA <=> Succinyl-CoA. Succinyl-CoA + Acetyl-CoA <=> CoA + 3-Oxoadipyl-CoA (R00829, EC 2.3.1.16). Catalysed by acetyl-CoA acyltransferase: QMY55_09035, QMY55_20665.

Formaldehyde assimilation, serine pathway (module M00346, partly present):
(1) Glycine <=> L-Serine. 5,10-Methylenetetrahydrofolate + Glycine + H2O <=> Tetrahydrofolate + L-Serine (R00945, EC 2.1.2.1). Catalysed by glycine hydroxymethyltransferase: glyA (QMY55_15850).
(2) L-Serine <=> Hydroxypyruvate. Reaction R00588. No gene is listed for this step.
(3) Hydroxypyruvate <=> D-Glycerate. D-Glycerate + NAD+ <=> Hydroxypyruvate + NADH + H+ (R01388, EC 1.1.1.81). Catalysed by glyoxylate/hydroxypyruvate/2-ketogluconate reductase: QMY55_07505; glyoxylate/hydroxypyruvate reductase: QMY55_02770.
(4) D-Glycerate <=> 2-Phospho-D-glycerate. D-Glycerate + ATP <=> 2-Phospho-D-glycerate + ADP (R08572, EC 2.7.1.165). Catalysed by glycerate 2-kinase: QMY55_18230.
(5) 2-Phospho-D-glycerate <=> Phosphoenolpyruvate. Reaction R00658 (eno), as in step 2 of module M00003.
(6) Phosphoenolpyruvate <=> Oxaloacetate. Reaction R00345 (ppc), as in step 3 of module M00173.
(7) Oxaloacetate <=> (S)-Malate. Reaction R00342 (QMY55_16610), as in step 10 of module M00009.
(8) (S)-Malate <=> L-Malyl-CoA. Reaction R01256. No gene is listed for this step.
(9) L-Malyl-CoA <=> Glyoxylate. Reaction R00473. No gene is listed for this step.
(10) Glyoxylate <=> Glycine. Reaction R00588. No gene is listed for this step.

De novo pyrimidine biosynthesis, glutamine (+ PRPP) => UMP (module M00051, partly present):
(1) L-Glutamine <=> Carbamoyl phosphate. 2 ATP + L-Glutamine + HCO3- + H2O <=> 2 ADP + Orthophosphate + L-Glutamate + Carbamoyl phosphate (R00575, EC 6.3.5.5). Catalysed by carbamoyl-phosphate synthase large subunit: carB (QMY55_15700); carbamoyl-phosphate synthase small subunit: carA (QMY55_15705).
(2) Carbamoyl phosphate <=> N-Carbamoyl-L-aspartate. Carbamoyl phosphate + L-Aspartate <=> Orthophosphate + N-Carbamoyl-L-aspartate (R01397, EC 2.1.3.2). Catalysed by aspartate carbamoyltransferase catalytic subunit: QMY55_19820.
(3) N-Carbamoyl-L-aspartate <=> (S)-Dihydroorotate. (S)-Dihydroorotate + H2O <=> N-Carbamoyl-L-aspartate (R01993, EC 3.5.2.3). Catalysed by dihydroorotase: QMY55_19205, QMY55_19815, pyrC (QMY55_20525).
(4) (S)-Dihydroorotate <=> Orotate. (S)-Dihydroorotate + Quinone <=> Orotate + Hydroquinone (R01868, EC 1.3.5.2). Catalysed by dihydroorotate dehydrogenase: QMY55_11500.
(5) Orotate + 5-Phospho-alpha-D-ribose 1-diphosphate <=> Orotidine 5'-phosphate. Orotidine 5'-phosphate + Diphosphate <=> Orotate + 5-Phospho-alpha-D-ribose 1-diphosphate (R01870, EC 2.4.2.10). Catalysed by orotate phosphoribosyltransferase: pyrE (QMY55_01195).
(6) Orotidine 5'-phosphate <=> UMP. Orotidine 5'-phosphate <=> UMP + CO2 (R00965, EC 4.1.1.23). Catalysed by orotidine-5'-phosphate decarboxylase: pyrF (QMY55_24360).

Leucine degradation, leucine => acetoacetate + acetyl-CoA (module M00036, partly present):
(1) L-Leucine <=> 4-Methyl-2-oxopentanoate. L-Leucine + 2-Oxoglutarate <=> 4-Methyl-2-oxopentanoate + L-Glutamate (R01090, EC 2.6.1.42). Catalysed by branched-chain amino acid aminotransferase: QMY55_00545.
(2) 4-Methyl-2-oxopentanoate + Enzyme N6-(lipoyl)lysine => [Dihydrolipoyllysine-residue (2-methylpropanoyl)transferase] S-(3-methylbutanoyl)dihydrolipoyllysine. Reaction R07601 then R07602. No gene is listed for this step.
(3) [Dihydrolipoyllysine-residue (2-methylpropanoyl)transferase] S-(3-methylbutanoyl)dihydrolipoyllysine <=> 3-Methylbutanoyl-CoA + Enzyme N6-(dihydrolipoyl)lysine. Reaction R04097. No gene is listed for this step.
(4) Enzyme N6-(dihydrolipoyl)lysine <=> Enzyme N6-(lipoyl)lysine. Reaction R07618 (lpdA, QMY55_22790), as in step 6 of module M00009.
(5) From the product of step 3: 3-Methylbutanoyl-CoA <=> 3-Methylcrotonyl-CoA. 3-Methylbutanoyl-CoA + FAD <=> 3-Methylcrotonyl-CoA + FADH2 (R04095, EC 1.3.8.4, 1.3.8.7). Catalysed by acyl-CoA dehydrogenase: QMY55_01905, QMY55_09375, QMY55_09435, QMY55_14495; isovaleryl-CoA dehydrogenase: QMY55_02595.
(6) 3-Methylcrotonyl-CoA <=> 3-Methylglutaconyl-CoA. ATP + 3-Methylcrotonyl-CoA + HCO3- <=> ADP + Orthophosphate + 3-Methylglutaconyl-CoA (R04138, EC 6.4.1.4). Catalysed by 3-methylcrotonyl-CoA carboxylase alpha subunit: QMY55_02765; 3-methylcrotonyl-CoA carboxylase beta subunit: QMY55_02745.
(7) 3-Methylglutaconyl-CoA <=> (S)-3-Hydroxy-3-methylglutaryl-CoA. (S)-3-Hydroxy-3-methylglutaryl-CoA <=> 3-Methylglutaconyl-CoA + H2O (R02085, EC 4.2.1.18). Catalysed by methylglutaconyl-CoA hydratase: QMY55_02755.
(8) (S)-3-Hydroxy-3-methylglutaryl-CoA <=> Acetoacetate. (S)-3-Hydroxy-3-methylglutaryl-CoA <=> Acetyl-CoA + Acetoacetate (R01360, EC 4.1.3.4). Catalysed by hydroxymethylglutaryl-CoA lyase: QMY55_02775, QMY55_08725, QMY55_09710.

NAD biosynthesis, tryptophan => quinolinate => NAD (module M00912, partly present):
(1) L-Tryptophan <=> L-Formylkynurenine. L-Tryptophan + Oxygen <=> L-Formylkynurenine (R00678, EC 1.13.11.11). Catalysed by tryptophan 2,3-dioxygenase: kynA (QMY55_18000).
(2) L-Formylkynurenine <=> L-Kynurenine. L-Formylkynurenine + H2O <=> Formate + L-Kynurenine (R01959, EC 3.5.1.9). Catalysed by arylformamidase: kynB (QMY55_17980).
(3) L-Kynurenine <=> 3-Hydroxy-L-kynurenine. Reaction R01960. No gene is listed for this step.
(4) 3-Hydroxy-L-kynurenine <=> 3-Hydroxyanthranilate. 3-Hydroxy-L-kynurenine + H2O <=> 3-Hydroxyanthranilate + L-Alanine (R02668, EC 3.7.1.3). Catalysed by kynureninase: kynU (QMY55_17985).
(5) 3-Hydroxyanthranilate <=> 2-Amino-3-carboxymuconate semialdehyde. Reaction R02665. No gene is listed for this step.
(6) 2-Amino-3-carboxymuconate semialdehyde <=> Quinolinate. Quinolinate + H2O <=> 2-Amino-3-carboxymuconate semialdehyde (R04293). Non-enzymatic.
(7) Quinolinate <=> Nicotinate D-ribonucleotide. Reaction R03348 (nadC), as in step 3 of module M00115.
(8) Nicotinate D-ribonucleotide <=> Deamino-NAD+. Reaction R03005 (QMY55_03475), as in step 4 of module M00115.
(9) Deamino-NAD+ <=> NAD+. Reaction R00257 (QMY55_03480, QMY55_15435), as in step 5 of module M00115.

Thiamine biosynthesis, prokaryotes, AIR (+ DXP/glycine) => TMP/TPP (module M00895, partly present):
(1) Sulfur-carrier protein <=> Adenylyl-[sulfur-carrier protein]. Reaction R07459. No gene is listed for this step.
(2) Adenylyl-[sulfur-carrier protein] <=> Thiocarboxy-[sulfur-carrier protein]. Reaction R07461. No gene is listed for this step.
(3) New starting compound: Glycine <=> Iminoglycine. Glycine + Oxygen <=> Iminoglycine + Hydrogen peroxide (R07463, EC 1.4.3.19). Catalysed by glycine oxidase: QMY55_14460.
(4) 1-Deoxy-D-xylulose 5-phosphate + Iminoglycine + Thiocarboxy-[sulfur-carrier protein] <=> 2-[(2R,5Z)-2-Carboxy-4-methylthiazol-5(2H)-ylidene]ethyl phosphate. 1-Deoxy-D-xylulose 5-phosphate + Iminoglycine + Thiocarboxy-[sulfur-carrier protein] <=> 2-[(2R,5Z)-2-Carboxy-4-methylthiazol-5(2H)-ylidene]ethyl phosphate + Sulfur-carrier protein + 2 H2O (R10247, EC 2.8.1.10). Catalysed by thiazole synthase: QMY55_14470.
(5) 2-[(2R,5Z)-2-Carboxy-4-methylthiazol-5(2H)-ylidene]ethyl phosphate <=> 2-(2-Carboxy-4-methylthiazol-5-yl)ethyl phosphate. Reaction R09977. No gene is listed for this step.
(6) New starting compound: Aminoimidazole ribotide <=> 4-Amino-2-methyl-5-(phosphooxymethyl)pyrimidine. Aminoimidazole ribotide + S-Adenosyl-L-methionine <=> 4-Amino-2-methyl-5-(phosphooxymethyl)pyrimidine + 5'-Deoxyadenosine + L-Methionine + Formate + CO (R03472, EC 4.1.99.17). Catalysed by phosphomethylpyrimidine synthase: thiC (QMY55_17345).
(7) 4-Amino-2-methyl-5-(phosphooxymethyl)pyrimidine <=> 4-Amino-5-hydroxymethyl-2-methylpyrimidine diphosphate. ATP + 4-Amino-2-methyl-5-(phosphooxymethyl)pyrimidine <=> ADP + 4-Amino-5-hydroxymethyl-2-methylpyrimidine diphosphate (R04509, EC 2.7.4.7). Catalysed by hydroxymethylpyrimidine/phosphomethylpyrimidine kinase: thiD (QMY55_14455), QMY55_19875.
(8) 4-Amino-5-hydroxymethyl-2-methylpyrimidine diphosphate + 2-(2-Carboxy-4-methylthiazol-5-yl)ethyl phosphate <=> Thiamin monophosphate. 4-Amino-5-hydroxymethyl-2-methylpyrimidine diphosphate + 2-(2-Carboxy-4-methylthiazol-5-yl)ethyl phosphate <=> Thiamin monophosphate + Diphosphate + CO2 (R10712, EC 2.5.1.3). Catalysed by thiamine-phosphate pyrophosphorylase: QMY55_14475.
